One subsystem of Aliivibrio_salmonicida_A_NWS_MAG_00012_testmultiplegenomes (TheMEMOLab/SalmonMicrobialGenomeAtlas_SMGA), a genome-scale metabolic model of Aliivibrio salmonicida: 4 reactions and 5 genes.

1. Adenine Phosphoribosyltransferase, EC 2.4.2.7, 2.4.2.8
   Adenine + 5-Phospho-alpha-D-ribose 1-diphosphate -> AMP + Diphosphate  (cytosol)
   Genes: Aliivibrio_salmonicida_A_NWS_MAG_00012__testmultiplegenomes.RAST.CDS.1969

2. Guanine Phosphoribosyltransferase, EC 2.4.2.22, 2.4.2.7, 2.4.2.8
   Guanine + 5-Phospho-alpha-D-ribose 1-diphosphate -> GMP + Diphosphate  (cytosol)
   Genes: (Aliivibrio_salmonicida_A_NWS_MAG_00012__testmultiplegenomes.RAST.CDS.1322 or Aliivibrio_salmonicida_A_NWS_MAG_00012__testmultiplegenomes.RAST.CDS.1506) or Aliivibrio_salmonicida_A_NWS_MAG_00012__testmultiplegenomes.RAST.CDS.1851

3. Hypoxanthine Phosphoribosyltransferase (Hypoxanthine), EC 2.4.2.8
   Hypoxanthine + 5-Phospho-alpha-D-ribose 1-diphosphate -> IMP + Diphosphate  (cytosol)
   Genes: Aliivibrio_salmonicida_A_NWS_MAG_00012__testmultiplegenomes.RAST.CDS.1506 or Aliivibrio_salmonicida_A_NWS_MAG_00012__testmultiplegenomes.RAST.CDS.1322

4. uracil phosphoribosyltransferase, EC 2.4.2.9
   5-Phospho-alpha-D-ribose 1-diphosphate + uracil -> Diphosphate + UMP  (cytosol)
   Genes: Aliivibrio_salmonicida_A_NWS_MAG_00012__testmultiplegenomes.RAST.CDS.291

Genes: Aliivibrio_salmonicida_A_NWS_MAG_00012__testmultiplegenomes.RAST.CDS.1969, Aliivibrio_salmonicida_A_NWS_MAG_00012__testmultiplegenomes.RAST.CDS.1322, Aliivibrio_salmonicida_A_NWS_MAG_00012__testmultiplegenomes.RAST.CDS.1506, Aliivibrio_salmonicida_A_NWS_MAG_00012__testmultiplegenomes.RAST.CDS.1851, Aliivibrio_salmonicida_A_NWS_MAG_00012__testmultiplegenomes.RAST.CDS.291

Subsystem: Nucleotide salvage pathway